One subsystem of AGORA 1.03 Actinomyces viscosus C505, a genome-scale metabolic model of Actinomyces viscosus C505: 13 reactions and 14 genes.

reaction | equation | compartment | EC | gene rule | PMID
ATP phosphoribosyltransferase | ATP + 5-Phospho-alpha-D-ribose 1-diphosphate → Diphosphate + 1-(5-Phosphoribosyl)-ATP | cytosol | 2.4.2.17 | 562973.4.peg.1708 or 562973.4.peg.35 | -
phosphoribosyl-ATP pyrophosphatase | H2O + 1-(5-Phosphoribosyl)-ATP → H+ + Diphosphate + 1-(5-Phosphoribosyl)-AMP | cytosol | 3.6.1.31 | g.2332.peg.327 and g.2332.peg.517 | -
phosphoribosyl-AMP cyclohydrolase | H2O + 1-(5-Phosphoribosyl)-AMP → 1-(5-Phosphoribosyl)-5-[(5-phosphoribosylamino)methylideneamino]imidazole-4-carboxamide | cytosol | 3.5.4.19 | g.2332.peg.517 and g.2332.peg.327 | -
1-(5-phosphoribosyl)-5-[(5-phosphoribosylamino)methylideneamino)imidazole-4-carboxamide isomerase | 1-(5-Phosphoribosyl)-5-[(5-phosphoribosylamino)methylideneamino]imidazole-4-carboxamide ⇌ 5-[(5-phospho-1-deoxyribulos-1-ylamino)methylideneamino]-1-(5-phosphoribosyl)imidazole-4-carboxamide | cytosol | 5.3.1.16 | g.2332.peg.1925 | -
Imidazole-glycerol-3-phosphate synthase | L-glutamine + 5-[(5-phospho-1-deoxyribulos-1-ylamino)methylideneamino]-1-(5-phosphoribosyl)imidazole-4-carboxamide → 5-Amino-1-(5-Phospho-D-ribosyl)imidazole-4-carboxamide + D-erythro-1-(Imidazol-4-yl)glycerol 3-phosphate + L-glutamate(1-) + H+ | cytosol | 2.4.2.-, 4.1.3.-, 4.3.2. | 562973.4.peg.36 | -
imidazoleglycerol-phosphate dehydratase | D-erythro-1-(Imidazol-4-yl)glycerol 3-phosphate → H2O + 3-(Imidazol-4-yl)-2-oxopropyl phosphate | cytosol | 4.2.1.19 | 562973.4.peg.39 | -
Histidinol-phosphate aminotransferase (EC 2.6.1.9) | 2-Oxoglutarate + L-Histidinol phosphate ⇌ L-glutamate(1-) + 3-(Imidazol-4-yl)-2-oxopropyl phosphate | cytosol | 2.6.1.9 | 562973.4.peg.40 | -
histidinol-phosphatase | H2O + L-Histidinol phosphate → L-Histidinol + phosphate | cytosol | 3.1.3.15 | 562973.4.peg.395 | -
histidinol dehydrogenase | H2O + L-Histidinol + 2 NAD+ → 3 H+ + L-histidine + 2 NADH | cytosol | 1.1.1.23 | 562973.4.peg.1709 or 562973.4.peg.49 | -
L-histidinol:NAD+ oxidoreductase | L-Histidinol + NAD+ ⇌ H+ + L-Histidinal + NADH | cytosol | - | g.2332.peg.2041 or g.2332.peg.2041 | -
L-histidinal:NAD+ oxidoreductase | H2O + L-Histidinal + NAD+ → 2 H+ + L-histidine + NADH | cytosol | - | g.2332.peg.2041 or g.2332.peg.2041 | -
Imidazolonepropionase | 4-Imidazolone-5-propanoate + H2O → N-Formimidoyl-L-glutamate + H+ | cytosol | 3.5.2, 3.5.2.7 | g.2332.peg.996 | -
formimidoylglutamase | N-Formimidoyl-L-glutamate + H2O + H+ → Formamide + L-glutamate(1-) | cytosol | 3.5.3.8 | g.2332.peg.1368 | -

Subsystem: Histidine metabolism